One subsystem of 2014_05_22_model (marichards/methanococcus), a genome-scale metabolic model of an organism or community that the file does not name: 3 reactions and 1 gene.
The model file names no subsystems; reactions are grouped by the subsystem or pathway that their identifiers have in BiGG, VMH, KEGG or MetaCyc, so a group may be only a fragment of its pathway.

reaction | equation | compartment | EC | gene rule | PMID
5,6,7,8-Tetrahydrofolate:NADP+ oxidoreductase | H + NADPH + Dihydrofolate => NADP + Tetrahydrofolate | cytosol | 1.5.1.3 | - | -
5-methyltetrahydrofolate:NAD+ oxidoreductase | H + NADH + 5-10-Methylenetetrahydrofolate => NAD + 5-Methyltetrahydrofolate | cytosol | 1.5.1.20 | mmp0981 | -
dihydrofolate reductase | 2 H + 2 NADPH + Folate => 2 NADP + Tetrahydrofolate | cytosol | 1.5.1.3 | - | -

Subsystem: One carbon pool by folate